Glycolysis/gluconeogenesis in Escherichia coli KTE229
Subsystem of AGORA2 Escherichia coli KTE229, a genome-scale metabolic model of Escherichia coli KTE229, version 2.01. It holds 38 reactions and 74 genes.

1. 6-phospho-beta-glucosidase (6PHBG), EC 3.2.1.86
   H2O + Salicin 6-phosphate → 2-(Hydroxymethyl)phenol + D-Glucose 6-phosphate  (cytosol)
   Genes: WP_000643257.1 or WP_000012592.1 or WP_000078750.1 or WP_001350137.1 or A17W_RS15365 or A17W_RS10895 or WP_000110376.1 or A17W_RS22835
   MetaNetX MNXR68225

2. alpha-D-Glucose 6-phosphate ketol-isomerase (G6PI), EC 5.3.1.9
   D-Glucose 6-phosphate ⇌ beta-D-glucose 6-phosphate  (cytosol)
   Genes: WP_000789981.1 or A17W_RS09280
   MetaNetX MNXR69084

3. beta-D-Glucose 6-phosphate ketol-isomerase (G6PI3), EC 5.3.1.9
   beta-D-glucose 6-phosphate ⇌ D-Fructose 6-phosphate  (cytosol)
   Genes: WP_000789981.1 or A17W_RS09280
   MetaNetX MNXR82946

4. Phosphofructokinase (PFK), EC 2.7.1.11
   ATP + D-Fructose 6-phosphate → ADP + D-Fructose 1,6-bisphosphate + H+  (cytosol)
   Genes: 1181775.3.2955_22.peg or 1181775.3.394_23.peg
   MetaNetX MNXR102507

5. Fructose-Bisphosphate Aldolase (FBA), EC 4.1.2.13
   D-Fructose 1,6-bisphosphate ⇌ Dihydroxyacetone phosphate + Glyceraldehyde 3-phosphate  (cytosol)
   Genes: 1181775.3.1815_5.peg or 1181775.3.2497_5.peg or 1181775.3.876_4.peg
   Rhea 14732; KEGG R01068; MetaNetX MNXR99459

6. Triose-Phosphate Isomerase (TPI), EC 5.3.1.1
   Dihydroxyacetone phosphate ⇌ Glyceraldehyde 3-phosphate  (cytosol)
   Genes: 1181775.3.2958_45.peg
   KEGG R01015; MetaNetX MNXR104918

7. Glyceraldehyde-3-Phosphate Dehydrogenase (GAPD), EC 1.2.1.12, 1.2.1.59
   Glyceraldehyde 3-phosphate + NAD+ + phosphate ⇌ 3-Phospho-D-glyceroyl phosphate + H+ + NADH  (cytosol)
   Rhea 10303; KEGG R01061; MetaNetX MNXR100040

8. Acylphosphatase (ACYP), EC 3.6.1.7
   3-Phospho-D-glyceroyl phosphate + H2O → 3-Phospho-D-glycerate + H+ + phosphate  (cytosol)
   Genes: A17W_RS02250
   KEGG R01515; MetaNetX MNXR95410

9. Phosphoglycerate Kinase (PGK), EC 2.7.2.3
   3-Phospho-D-glycerate + ATP ⇌ 3-Phospho-D-glyceroyl phosphate + ADP  (cytosol)
   Genes: 1181775.3.1816_30.peg
   Rhea 14804; KEGG R01512; MetaNetX MNXR102538

10. Diphosphoglyceromutase (DPGM), EC 5.4.2.4
   3-Phospho-D-glyceroyl phosphate ⇌ 2,3-bisphosphonato-D-glycerate(5-) + H+  (cytosol)
   Genes: A17W_RS20220
   MetaNetX MNXR97765

11. Phosphoglycerate Mutase (PGM), EC 5.4.2.1, 5.4.2.11, 5.4.2.12
   D-Glycerate 2-phosphate ⇌ 3-Phospho-D-glycerate  (cytosol)
   Genes: 1181775.3.3610_33.peg or 1181775.3.4336_33.peg
   Rhea 15904; KEGG R01518; MetaNetX MNXR102547

12. Fructose-Bisphosphatase (FBP), EC 3.1.3.11
   D-Fructose 1,6-bisphosphate + H2O → D-Fructose 6-phosphate + phosphate  (cytosol)
   Genes: 1181775.3.1825_10.peg or 1181775.3.2964_10.peg or 1181775.3.3395_8.peg
   MetaNetX MNXR99465

13. Glucose-6-Phosphate Isomerase (PGI), EC 5.3.1.9
   D-Glucose 6-phosphate ⇌ D-Fructose 6-phosphate  (cytosol)
   Genes: 1181775.3.3074_27.peg
   MetaNetX MNXR102535

14. phosphoglucomutase (PGMT2), EC 5.4.2.2
   beta D-Glucose 1-phosphate ⇌ beta-D-glucose 6-phosphate  (cytosol)
   Genes: (WP_000775761.1 or A17W_RS23540) or (WP_000775761.1 or A17W_RS23540)
   MetaNetX MNXR6562

15. Phosphoglucomutase (PGMT), EC 5.4.2.2, 5.4.2.5, 5.4.2.8
   D-Glucose 1-phosphate ⇌ D-Glucose 6-phosphate  (cytosol)
   Genes: (WP_001295873.1 or A17W_RS03730) or (A17W_RS23540 or WP_000775761.1)
   KEGG R08639; MetaNetX MNXR102548

16. Salicin 6 phosphate glucohydrolase (6PHBG2), EC 3.2.1.86
   H2O + Salicin 6-phosphate → 2-(Hydroxymethyl)phenol + beta-D-glucose 6-phosphate  (cytosol)
   Genes: A17W_RS16330 or (A17W_RS22835 or A17W_RS10895 or WP_000110376.1 or WP_000078750.1 or WP_001350137.1 or A17W_RS15365 or WP_000643257.1 or WP_000012592.1) or (WP_000643257.1 or WP_000012592.1 or WP_000078750.1 or WP_001350137.1 or A17W_RS15365 or A17W_RS10895 or WP_000110376.1 or A17W_RS22835)
   MetaNetX MNXR54928

17. Arbutin 6-phosphate glucohydrolase (AB6PGH), EC 3.2.1.86
   Arbutin 6-phosphate + H2O → D-Glucose 6-phosphate + Hydroquinone  (cytosol)
   Genes: A17W_RS15365 or WP_001350137.1 or WP_000078750.1 or WP_000012592.1 or WP_000643257.1 or A17W_RS22835 or WP_000110376.1 or A17W_RS10895
   MetaNetX MNXR80352

18. Arbutin 6-phosphate glucohydrolase (AB6PGH2), EC 3.2.1.86
   Arbutin 6-phosphate + H2O → beta-D-glucose 6-phosphate + Hydroquinone  (cytosol)
   Genes: A17W_RS16330 or (WP_000012592.1 or WP_000643257.1 or A17W_RS15365 or WP_000078750.1 or WP_001350137.1 or A17W_RS10895 or WP_000110376.1 or A17W_RS22835) or (A17W_RS22835 or WP_000110376.1 or A17W_RS10895 or A17W_RS15365 or WP_001350137.1 or WP_000078750.1 or WP_000012592.1 or WP_000643257.1)
   MetaNetX MNXR79708

19. alpha-D-Hexose 1-phosphate 1,6-phosphomutase (AHPPM)
   alpha-D-Hexose 1-phosphate ⇌ alpha-D-Hexose 6-phosphate  (cytosol)
   Genes: WP_000775761.1 or A17W_RS23540

20. alcohol dehydrogenase (ethanol) (ALCD2x), EC 1.1.1.1, 1.1.1.71
   Ethanol + NAD+ ⇌ Acetaldehyde + H+ + NADH  (cytosol)
   Genes: (WP_000645197.1 or A17W_RS23035 or WP_001468551.1 or WP_001058819.1 or WP_000135343.1 or A17W_RS11535 or A17W_RS05225 or WP_000234743.1 or A17W_RS10090 or A17W_RS00770 or A17W_RS03790 or A17W_RS07655) or (WP_001058819.1 or A17W_RS11535 or WP_000135343.1 or A17W_RS05225 or A17W_RS10090 or WP_000234743.1 or A17W_RS00770 or A17W_RS07655 or A17W_RS03790 or WP_000645197.1 or A17W_RS23035 or WP_001468551.1)
   Rhea 25293; KEGG R00754; MetaNetX MNXR95725

21. Aldehyde Dehydrogenase (Acetaldehyde, NAD) (ALDD2x), EC 1.2.1.3, 1.2.1.5
   Acetaldehyde + H2O + NAD+ → Acetate + 2 H+ + NADH  (cytosol)
   Genes: WP_001350830.1 or WP_000997839.1 or WP_001075686.1 or WP_000115979.1 or WP_000153502.1
   Rhea 25297; KEGG R00710; MetaNetX MNXR95749

22. Acetyl Coenzyme A Synthetase (ACS), EC 6.2.1.1
   Acetate + ATP + CoA → Acetyl-CoA + AMP + Diphosphate  (cytosol)
   Genes: A17W_RS08985 or WP_000078225.1
   Rhea 23179; KEGG R00235; MetaNetX MNXR95413

23. pyruvate dehydrogenase (dihydrolipoamide) reversible (PDHbr), EC 2.3.1.12
   S-Acetyldihydrolipoamide + CoA ⇌ Acetyl-CoA + dihydrolipoamide  (cytosol)
   Genes: A17W_RS06300
   MetaNetX MNXR55828

24. pyruvate dehydrogenase (dihydrolipoamide dehydrogenase) (PDHc), EC 1.8.1.4
   dihydrolipoamide + NAD+ → H+ + lipoamide + NADH  (cytosol)
   Genes: A17W_RS06295 or A17W_RS09100 or A17W_RS06295 or A17W_RS05365
   MetaNetX MNXR55548

25. aldehyde dehydrogenase D glyceraldehyde NAD (ALDD8x)
   D-Glyceraldehyde + H2O + NAD+ → D-glycerate + 2 H+ + NADH  (cytosol)
   Genes: WP_001075686.1 or WP_000997839.1 or WP_001350830.1 or WP_000153502.1 or WP_000115979.1

26. 6-phospho-beta-glucosidase (BGLA1), EC 3.2.1.86
   6-Phospho-beta-D-glucosyl-(1,4)-D-glucose + H2O → D-Glucose 6-phosphate + D-glucose  (cytosol)
   Genes: (A17W_RS22835 or A17W_RS10895 or WP_000110376.1 or WP_000078750.1 or WP_001350137.1 or A17W_RS15365 or WP_000643257.1 or WP_000012592.1) or (A17W_RS15365 or WP_000078750.1 or WP_001350137.1 or WP_000012592.1 or WP_000643257.1 or A17W_RS22835 or A17W_RS10895 or WP_000110376.1)
   MetaNetX MNXR93692

27. aldose 1-epimerase (glucose), reversible (GALM1r), EC 5.1.3.3
   beta D-glucose ⇌ D-glucose  (cytosol)
   Genes: (A17W_RS10075 or A17W_RS03480) or A17W_RS03465
   MetaNetX MNXR93728

28. Hexokinase (D-Glucose:ATP) (HEX1), EC 2.7.1.1, 2.7.1.2
   ATP + D-glucose → ADP + D-Glucose 6-phosphate + H+  (cytosol)
   Genes: WP_000170355.1 or A17W_RS18145
   Rhea 17828; KEGG R00299; MetaNetX MNXR100612

29. Enolase (ENO), EC 4.2.1.11
   D-Glycerate 2-phosphate ⇌ H2O + Phosphoenolpyruvate  (cytosol)
   Genes: 1181775.3.1656_3.peg
   Rhea 10167; KEGG R00658; MetaNetX MNXR97932

30. Pyruvate Kinase (PYK), EC 2.7.1.40
   ADP + H+ + Phosphoenolpyruvate → ATP + Pyruvate  (cytosol)
   Genes: 1181775.3.346_36.peg or 1181775.3.527_36.peg
   Rhea 18160; KEGG R00200; MetaNetX MNXR103371

31. L-Lactate Dehydrogenase (LDH_L), EC 1.1.1.27
   L-lactate + NAD+ ⇌ H+ + NADH + Pyruvate  (cytosol)
   Genes: A17W_RS11465 or A17W_RS11465
   Rhea 23447; KEGG R00703; MetaNetX MNXR101040

32. phosphoenolpyruvate synthase (PPS), EC 2.7.9.2
   ATP + H2O + Pyruvate → AMP + 2 H+ + Phosphoenolpyruvate + phosphate  (cytosol)
   Genes: WP_000069409.1 or A17W_RS22145
   MetaNetX MNXR4414

33. fructose-1-phosphate kinase (FRUK), EC 2.7.1.56
   ATP + D-Fructose 1-phosphate → ADP + D-Fructose 1,6-bisphosphate + H+  (cytosol)
   Genes: (unknown gene and (A17W_RS19435 or WP_000091263.1)) or (WP_000053414.1 or A17W_RS03475)
   MetaNetX MNXR2301

34. Glucose-1-phosphatase, irreversible (G1PPi)
   D-Glucose 1-phosphate + H2O → D-glucose + phosphate  (cytosol)
   Genes: A17W_RS02125

35. glucose-1-phosphate adenylyltransferase (GLGC), EC 2.7.7.27
   ATP + D-Glucose 1-phosphate + H+ → ADP alpha-D-glucoside(2-) + Diphosphate  (cytosol)
   Genes: unknown gene and (A17W_RS12360 or WP_000253971.1)
   MetaNetX MNXR33815

36. ATPD-glucose 6-phosphotransferase (HEXb), EC 2.7.1.1
   ATP + beta D-glucose → ADP + beta-D-glucose 6-phosphate + H+  (cytosol)
   Genes: WP_000170355.1 or A17W_RS18145
   MetaNetX MNXR5673

37. 3-Phospho-D-erythronate hydro-lyase (PEHL)
   3-Phospho-D-erythronate ⇌ H2O + Phosphoenol-4-deoxy-3-tetrulosonate  (cytosol)
   Genes: WP_001255587.1 or A17W_RS18965

38. Phosphofructokinase (PFK_2), EC 2.7.1.11
   ATP + D-Tagatose 6-phosphate → ADP + H+ + D-Tagatose 1,6-biphosphate  (cytosol)
   Genes: (unknown gene and (A17W_RS19435 or WP_000091263.1)) or A17W_RS09905 or (WP_000053414.1 or A17W_RS03475)
   MetaNetX MNXR4173

Genes: WP_000643257.1, WP_000012592.1, WP_000078750.1, WP_001350137.1, A17W_RS15365, A17W_RS10895, WP_000110376.1, A17W_RS22835, A17W_RS16330, A17W_RS08985, WP_000078225.1, A17W_RS02250, WP_000775761.1, A17W_RS23540, WP_000645197.1, A17W_RS23035, WP_001468551.1, WP_001058819.1, WP_000135343.1, A17W_RS11535, A17W_RS05225, WP_000234743.1, A17W_RS10090, A17W_RS00770, A17W_RS03790, A17W_RS07655, WP_001350830.1, WP_000997839.1, WP_001075686.1, WP_000115979.1, WP_000153502.1, A17W_RS20220, 1181775.3.1656_3.peg, 1181775.3.1815_5.peg, 1181775.3.2497_5.peg, 1181775.3.876_4.peg, 1181775.3.1825_10.peg, 1181775.3.2964_10.peg, 1181775.3.3395_8.peg, A17W_RS19435, WP_000091263.1, WP_000053414.1, A17W_RS03475, A17W_RS02125, WP_000789981.1, A17W_RS09280, A17W_RS10075, A17W_RS03480, A17W_RS03465, A17W_RS12360, WP_000253971.1, WP_000170355.1, A17W_RS18145, A17W_RS11465, A17W_RS06300, A17W_RS06295, A17W_RS09100, A17W_RS05365, WP_001255587.1, A17W_RS18965, 1181775.3.2955_22.peg, 1181775.3.394_23.peg, A17W_RS09905, 1181775.3.3074_27.peg, 1181775.3.1816_30.peg, 1181775.3.3610_33.peg, 1181775.3.4336_33.peg, WP_001295873.1, A17W_RS03730, WP_000069409.1, A17W_RS22145, 1181775.3.346_36.peg, 1181775.3.527_36.peg, 1181775.3.2958_45.peg